One subsystem of AGORA2 Helicobacter pylori Hp P 15, a genome-scale metabolic model of Helicobacter pylori Hp P 15, version 2.01: 3 reactions and 4 genes.
Reactions are grouped by the subsystem they have in other AGORA2 strains.

reaction | equation | compartment | EC | gene rule | PMID
Inositol-1, 4, 5-Trisphosphate 3-Kinase | ATP + 1D-myo-inositol 1,4,5-trisphosphate(6-) -> ADP + H+ + 1D-myo-inositol 1,3,4,5-tetrakisphosphate(8-) | cytoplasm | - | WP_000833869.1 or AYS72_RS03300 | -
myo-Inositol-hexakisphosphate 6-phosphohydrolase | H2O + myo-inositol hexakisphosphate(12-) <-> myo-inositol 1,3,4,5,6-pentakisphosphate(10-) + phosphate | cytoplasm | - | AYS72_RS04675 | -
ATP:1-phosphatidyl-1D-myo-inositol-4-phosphate 5-phosphotransferase | ATP + 1-phosphatidyl-1D-myo-inositol 4-phosphate(3-) <-> ADP + H+ + phosphatidylinositol 4,5-bisphosphate | cytoplasm | - | WP_001164272.1 | -

Genes: WP_000833869.1, AYS72_RS03300, AYS72_RS04675, WP_001164272.1

Subsystem: Inositol phosphate metabolism